KBase model GCF_000009905.1: Glycerophospholipid metabolism
Organism: Symbiobacterium thermophilum IAM 14863
93 reactions and 15 genes.
The model file names no subsystems; reactions are grouped by the subsystem or pathway that their identifiers have in BiGG, VMH, KEGG or MetaCyc, so a group may be only a fragment of its pathway.

1. Lysophospholipase L1 (2-acylglycerophosphoethanolamine, n-C16:1) (periplasm) (rxn08807_c0), EC 3.1.1.5
   H2O + 1-Acyl-sn-glycero-3-phosphoethanolamine hexadec-9-enoyl <-> H+ + Glycerophosphoethanolamine + hexadecenoate  (cytosol)
   Genes: STH_RS13910

2. Lysophospholipase L2 (2-acylglycerophosphoethanolamine, n-C12:0) (rxn08838_c0), EC 3.1.1.5
   H2O + 2-Acyl-sn-glycero-3-phosphoethanolamine dodecanoyl <-> H+ + Glycerophosphoethanolamine + ddca  (cytosol)
   Genes: STH_RS13910

3. Lysophospholipase L1 (2-acylglycerophosphoethanolamine, n-C18:1) (periplasm) (rxn08809_c0), EC 3.1.1.5
   H2O + L-2-Lysophosphatidylethanolamine <-> H+ + Glycerophosphoethanolamine + octadecenoate  (cytosol)
   Genes: STH_RS13910

4. Lysophospholipase L2 (2-acylglycerophosphoethanolamine, n-C16:0) (rxn08841_c0), EC 3.1.1.5
   H2O + 2-Acyl-sn-glycero-3-phosphoethanolamine (n-C16:0) <-> H+ + Palmitate + Glycerophosphoethanolamine  (cytosol)
   Genes: STH_RS13910

5. Lysophospholipase L1 (2-acylglycerophosphotidate, n-C16:0) (periplasm) (rxn08799_c0), EC 3.1.1.5
   H2O + 1-hexadecanoyl-sn-glycerol 3-phosphate <-> 2 H+ + Glycerol-3-phosphate + Palmitate  (cytosol)
   Genes: STH_RS13910

6. Lysophospholipase L2 (2-acylglycerophosphotidate, n-C12:0) (rxn08817_c0), EC 3.1.1.5
   H2O + 2-dodecanoyl-sn-glycerol 3-phosphate <-> 2 H+ + Glycerol-3-phosphate + ddca  (cytosol)
   Genes: STH_RS13910

7. Lysophospholipase L1 (2-acylglycerophosphotidate, n-C12:0) (periplasm) (rxn08796_c0), EC 3.1.1.5
   H2O + 1-dodecanoyl-sn-glycerol 3-phosphate <-> H+ + Glycerol-3-phosphate + ddca  (cytosol)
   Genes: STH_RS13910

8. Lysophospholipase L2 (2-acylglycerophosphotidate, n-C18:1) (rxn08823_c0), EC 3.1.1.5
   H2O + 2-octadec-11-enoyl-sn-glycerol 3-phosphate <-> 2 H+ + Glycerol-3-phosphate + octadecenoate  (cytosol)
   Genes: STH_RS13910

9. Glycerophosphodiester phosphodiesterase (Glycerophosphoglycerol) (rxn08669_c0), EC 3.1.4.46
   H2O + Glycerophosphoglycerol <-> H+ + Glycerol-3-phosphate + Glycerol  (cytosol)
   Genes: STH_RS13550 and STH_RS12230

10. Lysophospholipase L1 (2-acylglycerophosphotidate, n-C18:1) (periplasm) (rxn08802_c0), EC 3.1.1.5
   H2O + 1-octadec-11-enoyl-sn-glycerol 3-phosphate <-> 2 H+ + Glycerol-3-phosphate + octadecenoate  (cytosol)
   Genes: STH_RS13910

11. sn-Glycerol-3-phosphate:NADP+ 2-oxidoreductase (rxn00612_c0), EC 1.1.1.94
   NADP + Glycerol-3-phosphate <-> NADPH + H+ + Glycerone-phosphate  (cytosol)
   Genes: STH_RS08465

12. sn-Glycerol-3-phosphate:NAD+ 2-oxidoreductase (rxn00611_c0), EC 1.1.1.8, 1.1.1.94
   NAD + Glycerol-3-phosphate <-> NADH + H+ + Glycerone-phosphate  (cytosol)
   Genes: STH_RS08465

13. sn-Glycerol-3-phosphate:(acceptor) 2-oxidoreductase (rxn00616_c0), EC 1.1.5.3, 1.1.99.5
   FAD + H+ + Glycerol-3-phosphate <-> Glycerone-phosphate + FADH2  (cytosol)
   Genes: STH_RS09955 or STH_RS02235 or STH_RS09960

14. glycerol-3-phosphate acyltransferase (C18:0) (rxn08551_c0), EC 2.3.1.15
   H+ + Glycerol-3-phosphate + Octadecanoyl-ACP -> ACP + 1-octadecanoyl-sn-glycerol 3-phosphate  (cytosol)
   Genes: STH_RS08460 and STH_RS07310

15. Lysophospholipase L1 (2-acylglycerophosphotidate, n-C18:0) (periplasm) (rxn08801_c0), EC 3.1.1.5
   H2O + 1-octadecanoyl-sn-glycerol 3-phosphate <-> H+ + Glycerol-3-phosphate + ocdca  (cytosol)
   Genes: STH_RS13910

16. Lysophospholipase L2 (2-acylglycerophosphotidate, n-C18:0) (rxn08822_c0), EC 3.1.1.5
   H2O + 2-octadecanoyl-sn-glycerol 3-phosphate <-> 2 H+ + Glycerol-3-phosphate + ocdca  (cytosol)
   Genes: STH_RS13910

17. Lysophospholipase L2 (2-acylglycerophosphotidate, n-C16:1) (rxn08821_c0), EC 3.1.1.5
   H2O + 2-hexadec-9-enoyl-sn-glycerol 3-phosphate <-> 2 H+ + Glycerol-3-phosphate + hexadecenoate  (cytosol)
   Genes: STH_RS13910

18. glycerol-3-phosphate acyltransferase (C12:0) (rxn08546_c0), EC 2.3.1.15
   Glycerol-3-phosphate + Dodecanoyl-ACP -> ACP + 1-dodecanoyl-sn-glycerol 3-phosphate  (cytosol)
   Genes: STH_RS08460 and STH_RS07310

19. 1-tetradecanoyl-sn-glycerol 3-phosphate O-acyltransferase (n-C12:0) (rxn08083_c0), EC 2.3.1.51
   H+ + Dodecanoyl-ACP + 1-dodecanoyl-sn-glycerol 3-phosphate -> ACP + 1,2-didodecanoyl-sn-glycerol 3-phosphate  (cytosol)
   Genes: STH_RS08405

20. CDP-diacylglycerol synthetase (n-C12:0) (rxn08306_c0), EC 2.7.7.41
   CTP + 1,2-didodecanoyl-sn-glycerol 3-phosphate <-> PPi + H+ + CDP-1,2-didodecanoylglycerol  (cytosol)
   Genes: STH_RS07555

21. Phosphatidylserine syntase (n-C12:0) (rxn09205_c0), EC 2.7.8.8
   L-Serine + CDP-1,2-didodecanoylglycerol -> CMP + 2 H+ + phosphatidylserine didodecanoyl  (cytosol)
   Genes: STH_RS17185

22. Phosphatidylserine decarboxylase (n-C12:0) (rxn09197_c0), EC 4.1.1.65
   2 H+ + phosphatidylserine didodecanoyl <-> CO2 + phosphatidylethanolamine didodecanoyl  (cytosol)
   Genes: STH_RS08635

23. diacylglycerol kinase (n-C12:0) (rxn08294_c0), EC 2.7.1.107
   ATP + 1,2-Diacyl-sn-glycerol didodecanoyl <-> ADP + 1,2-didodecanoyl-sn-glycerol 3-phosphate  (cytosol)
   Genes: STH_RS02755

24. Lysophospholipase L2 (2-acylglycerophosphotidate, n-C16:0) (rxn08820_c0), EC 3.1.1.5
   H2O + 2-hexadecanoyl-sn-glycerol 3-phosphate <-> 2 H+ + Glycerol-3-phosphate + Palmitate  (cytosol)
   Genes: STH_RS13910

25. glycerol-3-phosphate acyltransferase (C14:0) (rxn08547_c0), EC 2.3.1.15
   Glycerol-3-phosphate + Myristoyl-ACP -> ACP + 1-tetradecanoyl-sn-glycerol 3-phosphate  (cytosol)
   Genes: STH_RS08460 and STH_RS07310

26. 1-tetradecanoyl-sn-glycerol 3-phosphate O-acyltransferase (n-C14:0) (rxn08084_c0), EC 2.3.1.51
   H+ + Myristoyl-ACP + 1-tetradecanoyl-sn-glycerol 3-phosphate -> ACP + 1,2-ditetradecanoyl-sn-glycerol 3-phosphate  (cytosol)
   Genes: STH_RS08405

27. CDP-diacylglycerol synthetase (n-C14:0) (rxn08307_c0), EC 2.7.7.41
   CTP + 1,2-ditetradecanoyl-sn-glycerol 3-phosphate <-> PPi + H+ + CDP-1,2-ditetradecanoylglycerol  (cytosol)
   Genes: STH_RS07555

28. Phosphatidylserine syntase (n-C14:0) (rxn09206_c0), EC 2.7.8.8
   L-Serine + CDP-1,2-ditetradecanoylglycerol -> CMP + 2 H+ + phosphatidylserine ditetradecanoyl  (cytosol)
   Genes: STH_RS17185

29. Phosphatidylserine decarboxylase (n-C14:0) (rxn09198_c0), EC 4.1.1.65
   2 H+ + phosphatidylserine ditetradecanoyl <-> CO2 + phosphatidylethanolamine ditetradecanoyl  (cytosol)
   Genes: STH_RS08635

30. diacylglycerol kinase (n-C14:0) (rxn08295_c0), EC 2.7.1.107
   ATP + 1,2-Diacyl-sn-glycerol ditetradecanoyl <-> ADP + 1,2-ditetradecanoyl-sn-glycerol 3-phosphate  (cytosol)
   Genes: STH_RS02755

31. Lysophospholipase L1 (2-acylglycerophosphotidate, n-C14:0) (periplasm) (rxn08797_c0), EC 3.1.1.5
   H2O + 1-tetradecanoyl-sn-glycerol 3-phosphate <-> H+ + Glycerol-3-phosphate + Myristic acid  (cytosol)
   Genes: STH_RS13910

32. glycerol-3-phosphate acyltransferase (C18:1) (rxn08552_c0), EC 2.3.1.15
   2 H+ + Glycerol-3-phosphate + Octadecenoyl-ACP -> ACP + 1-octadec-11-enoyl-sn-glycerol 3-phosphate  (cytosol)
   Genes: STH_RS08460 and STH_RS07310

33. 1-octadec-7-enoyl-sn-glycerol 3-phosphate O-acyltransferase (n-C18:1) (rxn08089_c0), EC 2.3.1.51
   H+ + Octadecenoyl-ACP + 1-octadec-11-enoyl-sn-glycerol 3-phosphate -> ACP + 1,2-dioctadec-11-enoyl-sn-glycerol 3-phosphate  (cytosol)
   Genes: STH_RS08405

34. diacylglycerol kinase (n-C18:1) (rxn08300_c0), EC 2.7.1.107
   ATP + 1,2-Diacyl-sn-glycerol dioctadec-11-enoyl <-> ADP + 1,2-dioctadec-11-enoyl-sn-glycerol 3-phosphate  (cytosol)
   Genes: STH_RS02755

35. CDP-diacylglycerol synthetase (n-C18:1) (rxn08312_c0), EC 2.7.7.41
   CTP + 1,2-dioctadec-11-enoyl-sn-glycerol 3-phosphate <-> PPi + H+ + CDP-1,2-dioctadec-11-enoylglycerol  (cytosol)
   Genes: STH_RS07555

36. Phosphatidylserine syntase (n-C18:1) (rxn09211_c0), EC 2.7.8.8
   L-Serine + CDP-1,2-dioctadec-11-enoylglycerol -> CMP + 2 H+ + phosphatidylserine dioctadec-11-enoyl  (cytosol)
   Genes: STH_RS17185

37. Phosphatidylserine decarboxylase (n-C18:1) (rxn09203_c0), EC 4.1.1.65
   2 H+ + phosphatidylserine dioctadec-11-enoyl <-> CO2 + phosphatidylethanolamine dioctadec-11-enoyl  (cytosol)
   Genes: STH_RS08635

38. Lysophospholipase L2 (2-acylglycerophosphotidate, n-C14:0) (rxn08818_c0), EC 3.1.1.5
   H2O + 2-tetradecanoyl-sn-glycerol 3-phosphate <-> 2 H+ + Glycerol-3-phosphate + Myristic acid  (cytosol)
   Genes: STH_RS13910

39. glycerol-3-phosphate acyltransferase (C14:1) (rxn08548_c0), EC 2.3.1.15
   2 H+ + Glycerol-3-phosphate + Tetradecenoyl-ACP -> ACP + 1-tetradec-7-enoyl-sn-glycerol 3-phosphate  (cytosol)
   Genes: STH_RS08460 and STH_RS07310

40. Lysophospholipase L1 (2-acylglycerophosphotidate, n-C14:1) (periplasm) (rxn08798_c0), EC 3.1.1.5
   H2O + 1-tetradec-7-enoyl-sn-glycerol 3-phosphate -> 2 H+ + Glycerol-3-phosphate + tetradecenoate  (cytosol)
   Genes: STH_RS13910

41. glycerol-3-phosphate acyltransferase (C16:1) (rxn08550_c0), EC 2.3.1.15
   2 H+ + Glycerol-3-phosphate + Hexadecenoyl-ACP -> ACP + 1-hexadec-9-enoyl-sn-glycerol 3-phosphate  (cytosol)
   Genes: STH_RS08460 and STH_RS07310

42. 1-hexadec-7-enoyl-sn-glycerol 3-phosphate O-acyltransferase (n-C16:1) (rxn08087_c0), EC 2.3.1.51
   H+ + Hexadecenoyl-ACP + 1-hexadec-9-enoyl-sn-glycerol 3-phosphate -> ACP + 1,2-dihexadec-9-enoyl-sn-glycerol 3-phosphate  (cytosol)
   Genes: STH_RS08405

43. CDP-diacylglycerol synthetase (n-C16:1) (rxn08310_c0), EC 2.7.7.41
   CTP + 1,2-dihexadec-9-enoyl-sn-glycerol 3-phosphate <-> PPi + H+ + CDP-1,2-dihexadec-9-enoylglycerol  (cytosol)
   Genes: STH_RS07555

44. Phosphatidylserine syntase (n-C16:1) (rxn09209_c0), EC 2.7.8.8
   L-Serine + CDP-1,2-dihexadec-9-enoylglycerol -> CMP + 2 H+ + phosphatidylserine dihexadec-9-enoyl  (cytosol)
   Genes: STH_RS17185

45. Phosphatidylserine decarboxylase (n-C16:1) (rxn09201_c0), EC 4.1.1.65
   2 H+ + phosphatidylserine dihexadec-9-enoyl <-> CO2 + phosphatidylethanolamine dihexadec-9enoyl  (cytosol)
   Genes: STH_RS08635

46. diacylglycerol kinase (n-C16:1) (rxn08298_c0), EC 2.7.1.107
   ATP + 1,2-Diacyl-sn-glycerol dihexadec-9-enoyl <-> ADP + 1,2-dihexadec-9-enoyl-sn-glycerol 3-phosphate  (cytosol)
   Genes: STH_RS02755

47. Lysophospholipase L1 (2-acylglycerophosphotidate, n-C16:1) (periplasm) (rxn08800_c0), EC 3.1.1.5
   H2O + 1-hexadec-9-enoyl-sn-glycerol 3-phosphate <-> 2 H+ + Glycerol-3-phosphate + hexadecenoate  (cytosol)
   Genes: STH_RS13910

48. glycerol-3-phosphate acyltransferase (C16:0) (rxn08549_c0), EC 2.3.1.15
   2 H+ + Glycerol-3-phosphate + Palmitoyl-ACP -> ACP + 1-hexadecanoyl-sn-glycerol 3-phosphate  (cytosol)
   Genes: STH_RS08460 and STH_RS07310

49. 1-hexadecanoyl-sn-glycerol 3-phosphate O-acyltransferase (n-C16:0) (rxn08086_c0), EC 2.3.1.51
   H+ + Palmitoyl-ACP + 1-hexadecanoyl-sn-glycerol 3-phosphate -> ACP + 1,2-dihexadecanoyl-sn-glycerol 3-phosphate  (cytosol)
   Genes: STH_RS08405

50. diacylglycerol kinase (n-C16:0) (rxn08297_c0), EC 2.7.1.107
   ATP + 1,2-Diacyl-sn-glycerol dihexadecanoyl <-> ADP + 1,2-dihexadecanoyl-sn-glycerol 3-phosphate  (cytosol)
   Genes: STH_RS02755

51. CDP-diacylglycerol synthetase (n-C16:0) (rxn08309_c0), EC 2.7.7.41
   CTP + 1,2-dihexadecanoyl-sn-glycerol 3-phosphate <-> PPi + H+ + CDP-1,2-dihexadecanoylglycerol  (cytosol)
   Genes: STH_RS07555

52. Phosphatidylserine syntase (n-C16:0) (rxn09208_c0), EC 2.7.8.8
   L-Serine + CDP-1,2-dihexadecanoylglycerol -> CMP + 2 H+ + phosphatidylserine dihexadecanoyl  (cytosol)
   Genes: STH_RS17185

53. Phosphatidylserine decarboxylase (n-C16:0) (rxn09200_c0), EC 4.1.1.65
   2 H+ + phosphatidylserine dihexadecanoyl <-> CO2 + phosphatidylethanolamine dihexadecanoyl  (cytosol)
   Genes: STH_RS08635

54. CTP:sn-glycerol-3-phosphate cytidylyltransferase (rxn00621_c0), EC 2.7.7.39
   CTP + Glycerol-3-phosphate -> PPi + CDPglycerol  (cytosol)

55. Lysophospholipase L1 (2-acylglycerophosphoglycerol, n-C16:1) (periplasm) (rxn08814_c0), EC 3.1.1.5
   H2O + 1-Acyl-sn-glycero-3-phosphoglycerol hexadec-9-enoyl <-> H+ + Glycerophosphoglycerol + hexadecenoate  (cytosol)
   Genes: STH_RS13910

56. Lysophospholipase L2 (2-acylglycerophosphoglycerol, n-C12:0) (rxn08845_c0), EC 3.1.1.5
   H2O + 2-Acyl-sn-glycero-3-phosphoglycerol dodecanoyl <-> H+ + ddca + Glycerophosphoglycerol  (cytosol)
   Genes: STH_RS13910

57. Lysophospholipase L1 (2-acylglycerophosphoethanolamine, n-C12:0) (periplasm) (rxn08803_c0), EC 3.1.1.5
   H2O + 1-Acyl-sn-glycero-3-phosphoethanolamine dodecanoyl <-> H+ + Glycerophosphoethanolamine + ddca  (cytosol)
   Genes: STH_RS13910

58. Lysophospholipase L2 (2-acylglycerophosphoethanolamine, n-C18:1) (rxn08844_c0), EC 3.1.1.5
   H2O + 2-Acyl-sn-glycero-3-phosphoethanolamine octadec-11-enoyl <-> H+ + Glycerophosphoethanolamine + octadecenoate  (cytosol)
   Genes: STH_RS13910

59. Lysophospholipase L2 (2-acylglycerophosphoethanolamine, n-C14:0) (rxn08839_c0), EC 3.1.1.5
   H2O + 2-Acyl-sn-glycero-3-phosphoethanolamine tetradecanoyl <-> H+ + Glycerophosphoethanolamine + Myristic acid  (cytosol)
   Genes: STH_RS13910

60. Lysophospholipase L2 (2-acylglycerophosphoethanolamine, n-C18:0) (rxn08843_c0), EC 3.1.1.5
   H2O + 2-Acyl-sn-glycero-3-phosphoethanolamine (n-C18:0) <-> H+ + Glycerophosphoethanolamine + ocdca  (cytosol)
   Genes: STH_RS13910

61. Lysophospholipase L1 (2-acylglycerophosphoethanolamine, n-C14:0) (periplasm) (rxn08804_c0), EC 3.1.1.5
   H2O + 1-Acyl-sn-glycero-3-phosphoethanolamine tetradecanoyl <-> H+ + Glycerophosphoethanolamine + Myristic acid  (cytosol)
   Genes: STH_RS13910

62. sn-Glycero-3-phosphoethanolamine glycerophosphohydrolase (rxn01073_c0), EC 3.1.4.2, 3.1.4.46
   H2O + Glycerophosphoethanolamine -> H+ + Glycerol-3-phosphate + Aminoethanol  (cytosol)
   Genes: STH_RS13550 and STH_RS12230

63. ethanolamine ammonia-lyase (acetaldehyde-forming) (rxn00539_c0), EC 4.3.1.7
   Aminoethanol -> NH3 + Acetaldehyde  (cytosol)
   Genes: STH_RS10360

64. Lysophospholipase L1 (2-acylglycerophosphoethanolamine, n-C16:0) (periplasm) (rxn08806_c0), EC 3.1.1.5
   H2O + 1-Acyl-sn-glycero-3-phosphoethanolamine hexadecanoyl <-> H+ + Palmitate + Glycerophosphoethanolamine  (cytosol)
   Genes: STH_RS13910

65. Lysophospholipase L1 (2-acylglycerophosphoglycerol, n-C16:0) (periplasm) (rxn08813_c0), EC 3.1.1.5
   H2O + 1-Acyl-sn-glycero-3-phosphoglycerol hexadecanoyl <-> H+ + Palmitate + Glycerophosphoglycerol  (cytosol)
   Genes: STH_RS13910

66. Lysophospholipase L2 (2-acylglycerophosphoglycerol, n-C16:0) (rxn08848_c0), EC 3.1.1.5
   H2O + 2-Acyl-sn-glycero-3-phosphoglycerol hexadecanoyl <-> H+ + Palmitate + Glycerophosphoglycerol  (cytosol)
   Genes: STH_RS13910

67. Lysophospholipase L1 (2-acylglycerophosphoglycerol, n-C18:0) (periplasm) (rxn08815_c0), EC 3.1.1.5
   H2O + 1-Acyl-sn-glycero-3-phosphoglycerol octadecanoyl <-> H+ + ocdca + Glycerophosphoglycerol  (cytosol)
   Genes: STH_RS13910

68. Lysophospholipase L2 (2-acylglycerophosphoglycerol, n-C18:0) (rxn08850_c0), EC 3.1.1.5
   H2O + 2-Acyl-sn-glycero-3-phosphoglycerol octadecanoyl <-> H+ + ocdca + Glycerophosphoglycerol  (cytosol)
   Genes: STH_RS13910

69. Phospholipase A2 (phosphatidylglycerol, n-C18:0) (periplasm) (rxn09163_c0), EC 3.1.1.4
   H+ + ocdca + 1-Acyl-sn-glycero-3-phosphoglycerol octadecanoyl -> H2O + Phosphatidylglycerol dioctadecanoyl  (cytosol)

70. Lysophospholipase L1 (2-acylglycerophosphoglycerol, n-C14:1) (periplasm) (rxn08812_c0), EC 3.1.1.5
   H2O + 1-Acyl-sn-glycero-3-phosphoglycerol tetradec-7-enoyl <-> H+ + Glycerophosphoglycerol + tetradecenoate  (cytosol)
   Genes: STH_RS13910

71. Lysophospholipase L2 (2-acylglycerophosphoglycerol, n-C14:0) (rxn08846_c0), EC 3.1.1.5
   H2O + 2-Acyl-sn-glycero-3-phosphoglycerol tetradecanoyl <-> H+ + Glycerophosphoglycerol + Myristic acid  (cytosol)
   Genes: STH_RS13910

72. Lysophospholipase L2 (2-acylglycerophosphoglycerol, n-C18:1) (rxn08851_c0), EC 3.1.1.5
   H2O + 2-Acyl-sn-glycero-3-phosphoglycerol octadec-11-enoyl <-> H+ + Glycerophosphoglycerol + octadecenoate  (cytosol)
   Genes: STH_RS13910

73. Lysophospholipase L1 (2-acylglycerophosphoglycerol, n-C12:0) (periplasm) (rxn08810_c0), EC 3.1.1.5
   H2O + 1-Acyl-sn-glycero-3-phosphoglycerol dodecanoyl <-> H+ + ddca + Glycerophosphoglycerol  (cytosol)
   Genes: STH_RS13910

74. Lysophospholipase L1 (2-acylglycerophosphoglycerol, n-C14:0) (periplasm) (rxn08811_c0), EC 3.1.1.5
   H2O + 1-Acyl-sn-glycero-3-phosphoglycerol tetradecanoyl <-> H+ + Glycerophosphoglycerol + Myristic acid  (cytosol)
   Genes: STH_RS13910

75. Lysophospholipase L1 (2-acylglycerophosphoglycerol, n-C18:1) (periplasm) (rxn08816_c0), EC 3.1.1.5
   H2O + 1-Acyl-sn-glycero-3-phosphoglycerol octadec-11-enoyl <-> H+ + Glycerophosphoglycerol + octadecenoate  (cytosol)
   Genes: STH_RS13910

76. Lysophospholipase L2 (2-acylglycerophosphoglycerol, n-C16:1) (rxn08849_c0), EC 3.1.1.5
   H2O + 2-Acyl-sn-glycero-3-phosphoglycerol hexadec-9-enoyl <-> H+ + Glycerophosphoglycerol + hexadecenoate  (cytosol)
   Genes: STH_RS13910

77. Lysophospholipase L2 (2-acylglycerophosphoethanolamine, n-C16:1) (rxn08842_c0), EC 3.1.1.5
   H2O + 2-Acyl-sn-glycero-3-phosphoethanolamine hexadec-9-enoyl <-> H+ + Glycerophosphoethanolamine + hexadecenoate  (cytosol)
   Genes: STH_RS13910

78. Lysophospholipase L1 (2-acylglycerophosphoethanolamine, n-C14:1) (periplasm) (rxn08805_c0), EC 3.1.1.5
   H2O + 1-Acyl-sn-glycero-3-phosphoethanolamine tetradec-7-enoyl <-> H+ + Glycerophosphoethanolamine + tetradecenoate  (cytosol)
   Genes: STH_RS13910

79. 1-tetradec-7-enoyl-sn-glycerol 3-phosphate O-acyltransferase (n-C14:1) (rxn08085_c0), EC 2.3.1.51
   H+ + Tetradecenoyl-ACP + 1-tetradec-7-enoyl-sn-glycerol 3-phosphate -> ACP + 1,2-ditetradec-7-enoyl-sn-glycerol 3-phosphate  (cytosol)
   Genes: STH_RS08405

80. diacylglycerol kinase (n-C14:1) (rxn08296_c0), EC 2.7.1.107
   ATP + 1,2-Diacyl-sn-glycerol ditetradec-7-enoyl <-> ADP + 1,2-ditetradec-7-enoyl-sn-glycerol 3-phosphate  (cytosol)
   Genes: STH_RS02755

81. CDP-diacylglycerol synthetase (n-C14:1) (rxn08308_c0), EC 2.7.7.41
   CTP + 1,2-ditetradec-7-enoyl-sn-glycerol 3-phosphate <-> PPi + H+ + CDP-1,2-ditetradec-7-enoylglycerol  (cytosol)
   Genes: STH_RS07555

82. Phosphatidylserine syntase (n-C14:1) (rxn09207_c0), EC 2.7.8.8
   L-Serine + CDP-1,2-ditetradec-7-enoylglycerol -> CMP + 2 H+ + phosphatidylserine ditetradec-7-enoyl  (cytosol)
   Genes: STH_RS17185

83. Phosphatidylserine decarboxylase (n-C14:1) (rxn09199_c0), EC 4.1.1.65
   2 H+ + phosphatidylserine ditetradec-7-enoyl <-> CO2 + phosphatidylethanolamine ditetradec-7-enoyl  (cytosol)
   Genes: STH_RS08635

84. 1-octadecanoyl-sn-glycerol 3-phosphate O-acyltransferase (n-C18:0) (rxn08088_c0), EC 2.3.1.51
   2 H+ + Octadecanoyl-ACP + 1-octadecanoyl-sn-glycerol 3-phosphate -> ACP + 1,2-dioctadecanoyl-sn-glycerol 3-phosphate  (cytosol)
   Genes: STH_RS08405

85. CDP-diacylglycerol synthetase (n-C18:0) (rxn08311_c0), EC 2.7.7.41
   CTP + 1,2-dioctadecanoyl-sn-glycerol 3-phosphate <-> PPi + H+ + CDP-1,2-dioctadecanoylglycerol  (cytosol)
   Genes: STH_RS07555

86. Phosphatidylserine syntase (n-C18:0) (rxn09210_c0), EC 2.7.8.8
   L-Serine + CDP-1,2-dioctadecanoylglycerol -> CMP + 2 H+ + phosphatidylserine dioctadecanoyl  (cytosol)
   Genes: STH_RS17185

87. Phosphatidylserine decarboxylase (n-C18:0) (rxn09202_c0), EC 4.1.1.65
   2 H+ + phosphatidylserine dioctadecanoyl <-> CO2 + phosphatidylethanolamine dioctadecanoyl  (cytosol)
   Genes: STH_RS08635

88. diacylglycerol kinase (n-C18:0) (rxn08299_c0), EC 2.7.1.107
   ATP + 1,2-Diacyl-sn-glycerol dioctadecanoyl <-> ADP + 1,2-dioctadecanoyl-sn-glycerol 3-phosphate  (cytosol)
   Genes: STH_RS02755

89. sn-Glycero-3-phosphocholine glycerophosphohydrolase (rxn00758_c0), EC 3.1.4.2, 3.1.4.46
   H2O + Glycerophosphocholine -> H+ + Glycerol-3-phosphate + Choline  (cytosol)
   Genes: STH_RS13550 and STH_RS12230

90. Lysophospholipase L2 (2-acylglycerophosphoglycerol, n-C14:1) (rxn08847_c0), EC 3.1.1.5
   H2O + 2-Acyl-sn-glycero-3-phosphoglycerol tetradec-7-enoyl -> H+ + Glycerophosphoglycerol + tetradecenoate  (cytosol)
   Genes: STH_RS13910

91. Lysophospholipase L2 (2-acylglycerophosphoethanolamine, n-C14:1) (rxn08840_c0), EC 3.1.1.5
   H2O + 2-Acyl-sn-glycero-3-phosphoethanolamine tetradec-7-enoyl -> H+ + Glycerophosphoethanolamine + tetradecenoate  (cytosol)
   Genes: STH_RS13910

92. Lysophospholipase L1 (2-acylglycerophosphoethanolamine, n-C18:0) (periplasm) (rxn08808_c0), EC 3.1.1.5
   H2O + H+ + L-2-Lysophosphatidylethanolamine -> Glycerophosphoethanolamine + ocdca  (cytosol)
   Genes: STH_RS13910

93. Lysophospholipase L2 (2-acylglycerophosphotidate, n-C14:1) (rxn08819_c0), EC 3.1.1.5
   H2O + 2-tetradec-7-enoyl-sn-glycerol 3-phosphate -> 2 H+ + Glycerol-3-phosphate + tetradecenoate  (cytosol)
   Genes: STH_RS13910

Genes: STH_RS13910, STH_RS08405, STH_RS10360, STH_RS02755, STH_RS07555, STH_RS17185, STH_RS13550, STH_RS12230, STH_RS08635, STH_RS08465, STH_RS08460, STH_RS07310, STH_RS09955, STH_RS02235, STH_RS09960